Glyoxylate and dicarboxylate metabolism in Escherichia coli P0305260 12
Subsystem of AGORA2 Escherichia coli P0305260 12, a genome-scale metabolic model of Escherichia coli P0305260 12, version 2.01. It holds 17 reactions and 25 genes.

1. Formate Dehydrogenase, EC 1.2.1.2
   Formate + NAD+ => CO2 + NADH  (cytosol)
   Genes: ECP030526012_RS07990 or (ECP030526012_RS07975 or ECP030526012_RS07980) or ECP030526012_RS07985 or ECP030526012_RS08185 or ECP030526012_RS20925 or ECP030526012_RS20915 or ECP030526012_RS20920 or ECP030526012_RS20935

2. Glycolaldehyde dehydrogenase, EC 1.2.1.21
   glycolaldehyde + H2O + NAD+ <=> glycolate + 2 H+ + NADH  (cytosol)
   Genes: ECP030526012_RS07690

3. Glycolate oxidase, EC 1.1.3.15
   glycolate + O2 => glyoxylate + Hydrogen peroxide  (cytosol)
   Genes: ECP030526012_RS16165 and unknown gene

4. glyoxalate carboligase, EC 4.1.1.47
   2 glyoxylate + H+ => 2-Hydroxy-3-oxopropanoate + CO2  (cytosol)
   Genes: ECP030526012_RS02520

5. hydroxypyruvate isomerase, EC 5.3.1.22
   3-hydroxypyruvate <=> 2-Hydroxy-3-oxopropanoate  (cytosol)
   Genes: ECP030526012_RS14880 or ECP030526012_RS02525

6. tartronate semialdehyde reductase irreversible
   2-Hydroxy-3-oxopropanoate + H+ + NADH => D-glycerate + NAD+  (cytosol)
   Genes: ECP030526012_RS02530 or ECP030526012_RS16935

7. tartronate semialdehyde reductase, NADP, EC 1.1.1.60
   2-Hydroxy-3-oxopropanoate + H+ + NADPH <=> D-glycerate + NADP+  (cytosol)
   Genes: ECP030526012_RS02530 or ECP030526012_RS16935

8. Glyoxylate synthase, reversible, EC 2.3.3.9
   CoA + H+ + L-malate <=> Acetyl-CoA + glyoxylate + H2O  (cytosol)
   Genes: 1116086.3.3190_45.peg or 1116086.3.4251_44.peg

9. Glycolate oxidase, EC 1.1.3.15
   glycolate + Ubiquinone-8 => glyoxylate + Ubiquinol-8  (cytosol)
   Genes: ECP030526012_RS16155 and ECP030526012_RS16165 and ECP030526012_RS16160

10. Glycolate oxidase, EC 1.1.3.15
   glycolate + Menaquinone 8 => glyoxylate + Menaquinol 8  (cytosol)
   Genes: ECP030526012_RS16160 and ECP030526012_RS16165 and ECP030526012_RS16155

11. Glycolate oxidase, EC 1.1.3.15
   2-Demethylmenaquinone 8 + glycolate => 2-Demethylmenaquinol 8 + glyoxylate  (cytosol)
   Genes: ECP030526012_RS16160 and ECP030526012_RS16165 and ECP030526012_RS16155

12. lacaldehyde reductase (S-propane-1,2-diol forming), EC 1.1.1.77
   H+ + (S)-lactaldehyde + NADH <=> (S)-propane-1,2-diol + NAD+  (cytosol)
   Genes: ECP030526012_RS15180

13. Phosphoglycolate Phosphatase, EC 3.1.3.18
   2-phosphonatoglycolate(3-) + H2O => glycolate + phosphate  (cytosol)
   Genes: ECP030526012_RS18245

14. (R,R)-tartrate carboxy-lyase (D-glycerate-forming), irreversible
   H+ + L-tartrate => CO2 + D-glycerate  (cytosol)
   Genes: ECP030526012_RS09835 and ECP030526012_RS09835

15. L(+)-tartrate dehydratase, EC 4.2.1.32
   L-tartrate => H2O + Oxaloacetate  (cytosol)
   Genes: ECP030526012_RS16635 or ECP030526012_RS16630

16. tartrate dehydrogenase, EC 1.1.1.93
   NAD+ + L-tartrate <=> H+ + NADH + Oxaloglycolate  (cytosol)
   Genes: ECP030526012_RS09835 and ECP030526012_RS09835

17. meso-Tartaric acid:NAD+ oxidoreductase, EC 1.1.1.93
   NAD+ + meso-Tartrate <=> H+ + NADH + Oxaloglycolate  (cytosol)
   Genes: ECP030526012_RS09835 and ECP030526012_RS09835